Glycerophospholipid metabolism in an organism or community that the file does not name
Subsystem of lane122s000541_shovill (franciscozorrilla/soil_auxo), a genome-scale metabolic model of an organism or community that the file does not name. It holds 100 reactions and 14 genes.
The model file names no subsystems; reactions are grouped by the subsystem or pathway that their identifiers have in BiGG, VMH, KEGG or MetaCyc, so a group may be only a fragment of its pathway.

- 2-Acyl-sn-glycero-3-phosphoethanolamine (n-C14:0) + ATP + Tetradecanoate (n-C14:0) → AMP + Phosphatidylethanolamine (ditetradecanoyl, n-C14:0) + Diphosphate in the cytosol. 2-acyl-glycerophospho-ethanolamine acyltransferase (n-C14:0), encoded by contig00010_35. MetaNetX MNXR94758.
- 2-Acyl-sn-glycero-3-phosphoethanolamine (n-C16:0) + ATP + Hexadecanoate (n-C16:0) → AMP + Phosphatidylethanolamine (dihexadecanoyl, n-C16:0) + Diphosphate in the cytosol. 2-acyl-glycerophospho-ethanolamine acyltransferase (n-C16:0) (EC 2.3.1.40), encoded by contig00010_35. MetaNetX MNXR94760.
- 2-Acyl-sn-glycero-3-phosphoethanolamine (n-C18:0) + ATP + Octadecanoate (n-C18:0) → AMP + Phosphatidylethanolamine (dioctadecanoyl, n-C18:0) + Diphosphate in the cytosol. 2-acyl-glycerophospho-ethanolamine acyltransferase (n-C18:0) (EC 2.3.1.40), encoded by contig00010_35. MetaNetX MNXR94762.
- 2-Acyl-sn-glycero-3-phosphoethanolamine (n-C18:1) + ATP + Octadecenoate (n-C18:1) → AMP + Phosphatidylethanolamine (dioctadec-11-enoyl, n-C18:1) + Diphosphate in the cytosol. 2-acyl-glycerophospho-ethanolamine acyltransferase (n-C18:1), encoded by contig00010_35. MetaNetX MNXR94763.
- 2-Acyl-sn-glycero-3-phosphoglycerol (n-C14:0) + ATP + Tetradecanoate (n-C14:0) → AMP + Phosphatidylglycerol (ditetradecanoyl, n-C14:0) + Diphosphate in the cytosol. 2-acyl-glycerophospho-glycerol acyltransferase (n-C14:0), encoded by contig00010_35. MetaNetX MNXR94772.
- 2-Acyl-sn-glycero-3-phosphoglycerol (n-C16:0) + ATP + Hexadecanoate (n-C16:0) → AMP + Phosphatidylglycerol (dihexadecanoyl, n-C16:0) + Diphosphate in the cytosol. 2-acyl-glycerophospho-glycerol acyltransferase (n-C16:0), encoded by contig00010_35. MetaNetX MNXR94774.
- 2 Phosphatidylglycerol (dihexadecanoyl, n-C16:0) ⇌ Cardiolipin (tetrahexadecanoyl, n-C16:0) + Glycerol in the cytosol. Cardiolipin synthase (n-C16:0), encoded by contig00007_93. MetaNetX MNXR96784.
- CDP-1,2-dihexadecanoylglycerol + Phosphatidylglycerol (dihexadecanoyl, n-C16:0) ⇌ Cardiolipin (tetrahexadecanoyl, n-C16:0) + CMP + H+ in the cytosol. CLS, no gene assigned.
- 2-Acyl-sn-glycero-3-phosphoglycerol (n-C18:0) + ATP + Octadecanoate (n-C18:0) → AMP + Phosphatidylglycerol (dioctadecanoyl, n-C18:0) + Diphosphate in the cytosol. 2-acyl-glycerophospho-glycerol acyltransferase (n-C18:0), encoded by contig00010_35. MetaNetX MNXR94776.
- 2-Acyl-sn-glycero-3-phosphoglycerol (n-C18:1) + ATP + Octadecenoate (n-C18:1) → AMP + Phosphatidylglycerol (dioctadec-11-enoyl, n-C18:1) + Diphosphate in the cytosol. 2-acyl-glycerophospho-glycerol acyltransferase (n-C18:1), encoded by contig00010_35. MetaNetX MNXR94777.
- Dodecanoyl-ACP (n-C12:0ACP) + H+ + Phosphate → Acyl carrier protein + Dodecanoly-phosphate (n-C12:0) in the cytosol. Acyl-(acyl carrier protein):phosphate acyltransferase (C12:0), encoded by contig00001_144 or contig00001_147. MetaNetX MNXR95395.
- Dodecanoly-phosphate (n-C12:0) + Glycerol 3-phosphate → 1-dodecanoyl-sn-glycerol 3-phosphate + H+ + Phosphate in the cytosol. Acyl-phosphate:glycerol-3-phosphate acyltransferase (C12:0), encoded by contig00002_21. MetaNetX MNXR95869.
- 1-dodecanoyl-sn-glycerol 3-phosphate + Dodecanoyl-ACP (n-C12:0ACP) → Acyl carrier protein + 1,2-didodecanoyl-sn-glycerol 3-phosphate in the cytosol. 1-tetradecanoyl-sn-glycerol 3-phosphate O-acyltransferase (n-C12:0) (EC 2.3.1.51), encoded by contig00006_184. MetaNetX MNXR95558.
- CTP + H+ + 1,2-didodecanoyl-sn-glycerol 3-phosphate → CDP-1,2-didodecanoylglycerol + Diphosphate in the cytosol. CDP-diacylglycerol synthetase (n-C12:0) (EC 2.7.7.41), encoded by contig00001_938. MetaNetX MNXR97154.
- CDP-1,2-didodecanoylglycerol + Glycerol 3-phosphate → CMP + H+ + Phosphatidylglycerophosphate (didodecanoyl, n-C12:0) in the cytosol. Phosphatidylglycerol synthase (n-C12:0) (EC 2.7.8.5), no gene assigned. MetaNetX MNXR102589.
- H2O + 1,2-didodecanoyl-sn-glycerol 3-phosphate → 1,2-Diacyl-sn-glycerol (didodecanoyl, n-C12:0) + Phosphate in the cytosol. Phosphatidate phosphatase (n-C12:0), no gene assigned. MetaNetX MNXR102347.
- 1,2-Diacyl-sn-glycerol (didodecanoyl, n-C12:0) + ATP → ADP + H+ + 1,2-didodecanoyl-sn-glycerol 3-phosphate in the cytosol. Diacylglycerol kinase (n-C12:0), encoded by contig00001_597 or contig00013_34. MetaNetX MNXR97091.
- H+ + Phosphate + Cis-tetradec-7-enoyl-[acyl-carrier protein] (n-C14:1) → Acyl carrier protein + Tetradecanoyl-phosphate (n-C14:1) in the cytosol. Acyl-(acyl carrier protein):phosphate acyltransferase (C14:1), encoded by contig00001_144 or contig00001_147. MetaNetX MNXR95397.
- Glycerol 3-phosphate + Tetradecanoyl-phosphate (n-C14:1) → 1-tetradec-7-enoyl-sn-glycerol 3-phosphate + H+ + Phosphate in the cytosol. Acyl-phosphate:glycerol-3-phosphate acyltransferase (C14:1), encoded by contig00002_21. MetaNetX MNXR95871.
- 1-tetradec-7-enoyl-sn-glycerol 3-phosphate + Cis-tetradec-7-enoyl-[acyl-carrier protein] (n-C14:1) → Acyl carrier protein + 1,2-ditetradec-7-enoyl-sn-glycerol 3-phosphate in the cytosol. 1-tetradec-7-enoyl-sn-glycerol 3-phosphate O-acyltransferase (n-C14:1) (EC 2.3.1.51), no gene assigned. MetaNetX MNXR95560.
- CTP + H+ + 1,2-ditetradec-7-enoyl-sn-glycerol 3-phosphate → CDP-1,2-ditetradec-7-enoylglycerol + Diphosphate in the cytosol. CDP-diacylglycerol synthetase (n-C14:1) (EC 2.7.7.41), no gene assigned. MetaNetX MNXR97156.
- CDP-1,2-ditetradec-7-enoylglycerol + Glycerol 3-phosphate → CMP + H+ + Phosphatidylglycerophosphate (ditetradec-7-enoyl, n-C14:1) in the cytosol. Phosphatidylglycerol synthase (n-C14:1), no gene assigned. MetaNetX MNXR102591.
- H2O + 1,2-ditetradec-7-enoyl-sn-glycerol 3-phosphate → 1,2-Diacyl-sn-glycerol (ditetradec-7-enoyl, n-C14:1) + Phosphate in the cytosol. Phosphatidate phosphatase (n-C14:1), no gene assigned. MetaNetX MNXR102349.
- 1,2-Diacyl-sn-glycerol (ditetradec-7-enoyl, n-C14:1) + ATP → ADP + H+ + 1,2-ditetradec-7-enoyl-sn-glycerol 3-phosphate in the cytosol. Diacylglycerol kinase (n-C14:1), encoded by contig00013_34. MetaNetX MNXR97093.
- H+ + Cis-hexadec-9-enoyl-[acyl-carrier protein] (n-C16:1) + Phosphate → Acyl carrier protein + Hexadecanoyl-phosphate (n-C16:1) in the cytosol. Acyl-(acyl carrier protein):phosphate acyltransferase (C16:1), encoded by contig00001_144 or contig00001_147. MetaNetX MNXR95399.
- Glycerol 3-phosphate + Hexadecanoyl-phosphate (n-C16:1) → 1-hexadec-9-enoyl-sn-glycerol 3-phosphate + H+ + Phosphate in the cytosol. Acyl-phosphate:glycerol-3-phosphate acyltransferase (C16:1), encoded by contig00002_21. MetaNetX MNXR95873.
- 1-hexadec-9-enoyl-sn-glycerol 3-phosphate + Cis-hexadec-9-enoyl-[acyl-carrier protein] (n-C16:1) → Acyl carrier protein + 1,2-dihexadec-9-enoyl-sn-glycerol 3-phosphate in the cytosol. 1-hexadec-7-enoyl-sn-glycerol 3-phosphate O-acyltransferase (n-C16:1) (EC 2.3.1.51), encoded by contig00006_184. MetaNetX MNXR95564.
- CTP + H+ + 1,2-dihexadec-9-enoyl-sn-glycerol 3-phosphate → CDP-1,2-dihexadec-9-enoylglycerol + Diphosphate in the cytosol. CDP-diacylglycerol synthetase (n-C16:1) (EC 2.7.7.41), encoded by contig00001_938. MetaNetX MNXR97159.
- CDP-1,2-dihexadec-9-enoylglycerol + Glycerol 3-phosphate → CMP + H+ + Phosphatidylglycerophosphate (dihexadec-9-enoyl, n-C16:1) in the cytosol. Phosphatidylglycerol synthase (n-C16:1) (EC 2.7.8.5), no gene assigned. MetaNetX MNXR102594.
- H2O + 1,2-dihexadec-9-enoyl-sn-glycerol 3-phosphate → 1,2-Diacyl-sn-glycerol (dihexadec-9-enoyl, n-C16:1) + Phosphate in the cytosol. Phosphatidate phosphatase (n-C16:1), no gene assigned. MetaNetX MNXR102353.
- 1,2-Diacyl-sn-glycerol (dihexadec-9-enoyl, n-C16:1) + ATP → ADP + H+ + 1,2-dihexadec-9-enoyl-sn-glycerol 3-phosphate in the cytosol. Diacylglycerol kinase (n-C16:1), encoded by contig00001_597 or contig00013_34. MetaNetX MNXR97097.
- Acetol cytosol + H+ + NADH → (R)-Propane-1,2-diol + NAD+ in the cytosol. Aldose reductase (acetol), encoded by contig00015_22. MetaNetX MNXR95790.
- 1,2-Diacyl-sn-glycerol (ditetradecanoyl, n-C14:0) + ATP → ADP + H+ + 1,2-ditetradecanoyl-sn-glycerol 3-phosphate in the cytosol. Diacylglycerol kinase (n-C14:0), encoded by contig00001_597 or contig00013_34. MetaNetX MNXR97092.
- CTP + H+ + 1,2-ditetradecanoyl-sn-glycerol 3-phosphate → CDP-1,2-ditetradecanoylglycerol + Diphosphate in the cytosol. CDP-diacylglycerol synthetase (n-C14:0) (EC 2.7.7.41), encoded by contig00001_938. MetaNetX MNXR97155.
- CDP-1,2-ditetradecanoylglycerol + Glycerol 3-phosphate → CMP + H+ + Phosphatidylglycerophosphate (ditetradecanoyl, n-C14:0) in the cytosol. Phosphatidylglycerol synthase (n-C14:0), no gene assigned. MetaNetX MNXR102590.
- 1,2-Diacyl-sn-glycerol (dihexadecanoyl, n-C16:0) + ATP → ADP + H+ + 1,2-dihexadecanoyl-sn-glycerol 3-phosphate in the cytosol. Diacylglycerol kinase (n-C16:0) (EC 2.7.1.107), encoded by contig00001_597 or contig00013_34. MetaNetX MNXR97094.
- CTP + H+ + 1,2-dihexadecanoyl-sn-glycerol 3-phosphate → CDP-1,2-dihexadecanoylglycerol + Diphosphate in the cytosol. CDP-diacylglycerol synthetase (n-C16:0) (EC 2.7.7.41), encoded by contig00001_938. MetaNetX MNXR97157.
- CDP-1,2-dihexadecanoylglycerol + Myo-Inositol → CMP + H+ + Phosphatidyl 1D myo inositol in the cytosol. CDPPT160, no gene assigned. MetaNetX MNXR96560.
- CDP-1,2-dihexadecanoylglycerol + Glycerol 3-phosphate → CMP + H+ + Phosphatidylglycerophosphate (dihexadecanoyl, n-C16:0) in the cytosol. Phosphatidylglycerol synthase (n-C16:0) (EC 2.7.8.5), no gene assigned. MetaNetX MNXR102592.
- 1,2-Diacyl-sn-glycerol (dioctadecanoyl, n-C18:0) + ATP → ADP + H+ + 1,2-dioctadecanoyl-sn-glycerol 3-phosphate in the cytosol. Diacylglycerol kinase (n-C18:0), encoded by contig00001_597 or contig00013_34. MetaNetX MNXR97098.
- CTP + H+ + 1,2-dioctadecanoyl-sn-glycerol 3-phosphate → CDP-1,2-dioctadecanoylglycerol + Diphosphate in the cytosol. CDP-diacylglycerol synthetase (n-C18:0) (EC 2.7.7.41), encoded by contig00001_938. MetaNetX MNXR97160.
- CDP-1,2-dioctadecanoylglycerol + Glycerol 3-phosphate → CMP + H+ + Phosphatidylglycerophosphate (dioctadecanoyl, n-C18:0) in the cytosol. Phosphatidylglycerol synthase (n-C18:0) (EC 2.7.8.5), no gene assigned. MetaNetX MNXR102595.
- 1,2-Diacyl-sn-glycerol (dioctadec-11-enoyl, n-C18:1) + ATP → ADP + H+ + 1,2-dioctadec-11-enoyl-sn-glycerol 3-phosphate in the cytosol. Diacylglycerol kinase (n-C18:1), encoded by contig00001_597 or contig00013_34. MetaNetX MNXR97100.
- CTP + H+ + 1,2-dioctadec-11-enoyl-sn-glycerol 3-phosphate → CDP-1,2-dioctadec-11-enoylglycerol + Diphosphate in the cytosol. CDP-diacylglycerol synthetase (n-C18:1) (EC 2.7.7.41), encoded by contig00001_938. MetaNetX MNXR97161.
- CDP-1,2-dioctadec-11-enoylglycerol + Glycerol 3-phosphate → CMP + H+ + Phosphatidylglycerophosphate (dioctadec-11-enoyl, n-C18:1) in the cytosol. Phosphatidylglycerol synthase (n-C18:1) (EC 2.7.8.5), no gene assigned. MetaNetX MNXR102596.
- Sn-Glycero-3-phosphocholine + H2O → Choline + Glycerol 3-phosphate + H+ in the cytosol. Glycerophosphodiester phosphodiesterase (Glycerophosphocholine) (EC 3.1.4.2, 3.1.4.46), encoded by contig00002_214. Rhea 16061, 16062; KEGG R01030; MetaNetX MNXR100410.
- Dodecanoyl-ACP (n-C12:0ACP) + Glycerol 3-phosphate → 1-dodecanoyl-sn-glycerol 3-phosphate + Acyl carrier protein in the cytosol. Glycerol-3-phosphate acyltransferase (C12:0) (EC 2.3.1.15), encoded by contig00001_144 or contig00001_147. MetaNetX MNXR99854.
- Glycerol 3-phosphate + Cis-tetradec-7-enoyl-[acyl-carrier protein] (n-C14:1) → 1-tetradec-7-enoyl-sn-glycerol 3-phosphate + Acyl carrier protein in the cytosol. Glycerol-3-phosphate acyltransferase (C14:1) (EC 2.3.1.15), encoded by contig00001_144. MetaNetX MNXR99856.
- Glycerol 3-phosphate + Cis-hexadec-9-enoyl-[acyl-carrier protein] (n-C16:1) → 1-hexadec-9-enoyl-sn-glycerol 3-phosphate + Acyl carrier protein in the cytosol. Glycerol-3-phosphate acyltransferase (C16:1) (EC 2.3.1.15), encoded by contig00001_144 or contig00001_147. MetaNetX MNXR99859.
- Dihydroxyacetone phosphate + H+ + NADH ⇌ Glycerol 3-phosphate + NAD+ in the cytosol. Glycerol 3 phosphate dehydrogenase  NAD (EC 1.1.1.8, 1.1.1.94), encoded by contig00003_260 or contig00008_21. Rhea 11092, 11093; KEGG R00842; MetaNetX MNXR99876.
- Glycerol 3-phosphate + Menaquinone 7 → Dihydroxyacetone phosphate + Menaquinol 7 in the cytosol. Glycerol 3 phosphate dehydrogenase  menaquinone 7, encoded by contig00003_726. MetaNetX MNXR99879.
- Sn-Glycero-3-phosphoethanolamine + H2O → Ethanolamine + Glycerol 3-phosphate + H+ in the cytosol. Glycerophosphodiester phosphodiesterase (Glycerophosphoethanolamine) (EC 3.1.4.2, 3.1.4.46), encoded by contig00002_214. Rhea 29319, 29320; KEGG R01470; MetaNetX MNXR100411.
- Glycerophosphoserine + H2O → Glycerol 3-phosphate + H+ + L-Serine in the periplasm. Glycerophosphodiester phosphodiesterase (Glycerophosphoserine) (EC 3.1.4.46), no gene assigned. Rhea 29875, 29876; MetaNetX MNXR100412.
- 2-dodecanoyl-sn-glycerol 3-phosphate + H2O → Dodecanoate (n-C12:0) + Glycerol 3-phosphate + 2 H+ in the cytosol. Lysophospholipase L2 (2-acylglycerophosphotidate, n-C12:0) (EC 3.1.1.5), no gene assigned. MetaNetX MNXR101162.
- 2-Acyl-sn-glycero-3-phosphoethanolamine (n-C12:0) + ATP + Dodecanoate (n-C12:0) → AMP + Phosphatidylethanolamine (didodecanoyl, n-C12:0) + Diphosphate in the cytosol. 2-acyl-glycerophospho-ethanolamine acyltransferase (n-C12:0), encoded by contig00010_35. MetaNetX MNXR94757.
- 2-Acyl-sn-glycero-3-phosphoglycerol (n-C12:0) + ATP + Dodecanoate (n-C12:0) → AMP + Phosphatidylglycerol (didodecanoyl, n-C12:0) + Diphosphate in the cytosol. 2-acyl-glycerophospho-glycerol acyltransferase (n-C12:0), encoded by contig00010_35. MetaNetX MNXR94771.
- 2-tetradec-7-enoyl-sn-glycerol 3-phosphate + H2O → Glycerol 3-phosphate + 2 H+ + Tetradecenoate (n-C14:1) in the cytosol. Lysophospholipase L2 (2-acylglycerophosphotidate, n-C14:1) (EC 3.1.1.5), no gene assigned. MetaNetX MNXR101164.
- 2-Acyl-sn-glycero-3-phosphoethanolamine (n-C14:1) + ATP + Tetradecenoate (n-C14:1) → AMP + Phosphatidylethanolamine (ditetradec-7-enoyl, n-C14:1) + Diphosphate in the cytosol. 2-acyl-glycerophospho-ethanolamine acyltransferase (n-C14:1), encoded by contig00010_35. MetaNetX MNXR94759.
- 2-Acyl-sn-glycero-3-phosphoglycerol (n-C14:1) + ATP + Tetradecenoate (n-C14:1) → AMP + Phosphatidylglycerol (ditetradec-7-enoyl, n-C14:1) + Diphosphate in the cytosol. 2-acyl-glycerophospho-glycerol acyltransferase (n-C14:1), encoded by contig00010_35. MetaNetX MNXR94773.
- 2-hexadec-9-enoyl-sn-glycerol 3-phosphate + H2O → Glycerol 3-phosphate + 2 H+ + Hexadecenoate (n-C16:1) in the cytosol. Lysophospholipase L2 (2-acylglycerophosphotidate, n-C16:1), no gene assigned. MetaNetX MNXR101166.
- 2-Acyl-sn-glycero-3-phosphoethanolamine (n-C16:1) + ATP + Hexadecenoate (n-C16:1) → AMP + Phosphatidylethanolamine (dihexadec-9enoyl, n-C16:1) + Diphosphate in the cytosol. 2-acyl-glycerophospho-ethanolamine acyltransferase (n-C16:1), encoded by contig00010_35. MetaNetX MNXR94761.
- 2-Acyl-sn-glycero-3-phosphoglycerol (n-C16:1) + ATP + Hexadecenoate (n-C16:1) → AMP + Phosphatidylglycerol (dihexadec-9-enoyl, n-C16:1) + Diphosphate in the cytosol. 2-acyl-glycerophospho-glycerol acyltransferase (n-C16:1), encoded by contig00010_35. MetaNetX MNXR94775.
- 2-Acyl-sn-glycero-3-phosphoglycerol (n-C12:0) + H2O → Dodecanoate (n-C12:0) + Glycerophosphoglycerol + H+ in the cytosol. Lysophospholipase L2 (2-acylglycerophosphoglycerol, n-C12:0), no gene assigned. MetaNetX MNXR101190.
- Glycerophosphoglycerol + H2O → Glycerol 3-phosphate + Glycerol + H+ in the cytosol. Glycerophosphodiester phosphodiesterase (Glycerophosphoglycerol) (EC 3.1.4.46), encoded by contig00002_214. MetaNetX MNXR100413.
- 2-Acyl-sn-glycero-3-phosphoglycerol (n-C14:1) + H2O → Glycerophosphoglycerol + H+ + Tetradecenoate (n-C14:1) in the cytosol. Lysophospholipase L2 (2-acylglycerophosphoglycerol, n-C14:1), no gene assigned. MetaNetX MNXR101192.
- 2-Acyl-sn-glycero-3-phosphoglycerol (n-C16:1) + H2O → Glycerophosphoglycerol + H+ + Hexadecenoate (n-C16:1) in the cytosol. Lysophospholipase L2 (2-acylglycerophosphoglycerol, n-C16:1), no gene assigned. MetaNetX MNXR101194.
- H2O + 1,2-dihexadecanoyl-sn-glycerol 3-phosphate → 1,2-Diacyl-sn-glycerol (dihexadecanoyl, n-C16:0) + Phosphate in the periplasm. Phosphatidate phosphatase (periplasmic, n-C16:0) (EC 3.1.3.4), no gene assigned. MetaNetX MNXR102350.
- H2O + Phosphatidylglycerophosphate (didodecanoyl, n-C12:0) → Phosphatidylglycerol (didodecanoyl, n-C12:0) + Phosphate in the periplasm. Phosphatidylglycerol phosphate phosphatase (periplasm, n-C14:0) (EC 3.1.3.27), no gene assigned. MetaNetX MNXR102560.
- H2O + Phosphatidylglycerol (didodecanoyl, n-C12:0) → 2-Acyl-sn-glycero-3-phosphoglycerol (n-C12:0) + Dodecanoate (n-C12:0) + H+ in the periplasm. Phospholipase A1 (phosphatidylglycerol, n-C12:0) (periplasm), no gene assigned. MetaNetX MNXR102981.
- H2O + Phosphatidylglycerophosphate (ditetradecanoyl, n-C14:0) → Phosphatidylglycerol (ditetradecanoyl, n-C14:0) + Phosphate in the periplasm. Phosphatidylglycerol phosphate phosphatase (periplasm, n-C14:0), no gene assigned. MetaNetX MNXR102561.
- 2 Phosphatidylglycerol (ditetradecanoyl, n-C14:0) ⇌ Cardiolipin (tetratetradecanoyl, n-C14:0) + Glycerol in the periplasm. Cardiolipin synthase (periplasmic, n-C14:0), no gene assigned. MetaNetX MNXR96782.
- Cardiolipin (tetratetradecanoyl, n-C14:0) + H2O → H+ + 1,2-ditetradecanoyl-sn-glycerol 3-phosphate + Phosphatidylglycerol (ditetradecanoyl, n-C14:0) in the periplasm. Cardiolipin hydrolase (periplasm, n-C14:0), no gene assigned. MetaNetX MNXR96775.
- H2O + 1,2-ditetradecanoyl-sn-glycerol 3-phosphate → 1,2-Diacyl-sn-glycerol (ditetradecanoyl, n-C14:0) + Phosphate in the periplasm. Phosphatidate phosphatase (periplasmic, n-C14:0), no gene assigned. MetaNetX MNXR102348.
- H2O + Phosphatidylglycerol (ditetradecanoyl, n-C14:0) → 2-Acyl-sn-glycero-3-phosphoglycerol (n-C14:0) + H+ + Tetradecanoate (n-C14:0) in the periplasm. Phospholipase A1 (phosphatidylglycerol, n-C14:0) (periplasm), no gene assigned. MetaNetX MNXR102982.
- 2 Phosphatidylglycerol (dioctadecanoyl, n-C18:0) ⇌ Cardiolipin (tetraoctadecanoyl, n-C18:0) + Glycerol in the periplasm. Cardiolipin synthase (periplasmic, n-C18:0), no gene assigned. MetaNetX MNXR96787.
- Cardiolipin (tetraoctadecanoyl, n-C18:0) + H2O → H+ + 1,2-dioctadecanoyl-sn-glycerol 3-phosphate + Phosphatidylglycerol (dioctadecanoyl, n-C18:0) in the periplasm. Cardiolipin hydrolase (periplasm, n-C18:0), no gene assigned. MetaNetX MNXR96779.
- H2O + 1,2-dioctadecanoyl-sn-glycerol 3-phosphate → 1,2-Diacyl-sn-glycerol (dioctadecanoyl, n-C18:0) + Phosphate in the periplasm. Phosphatidate phosphatase (periplasmic, n-C18:0), no gene assigned. MetaNetX MNXR102354.
- H2O + Phosphatidylglycerol (dioctadecanoyl, n-C18:0) → 2-Acyl-sn-glycero-3-phosphoglycerol (n-C18:0) + H+ + Octadecanoate (n-C18:0) in the periplasm. Phospholipase A1 (phosphatidylglycerol, n-C18:0) (periplasm), no gene assigned. MetaNetX MNXR102986.
- 2 Phosphatidylglycerol (dioctadec-11-enoyl, n-C18:1) ⇌ Cardiolipin (tetraoctadec-11-enoyl, n-C18:1) + Glycerol in the periplasm. Cardiolipin synthase (periplasmic, n-C18:1), no gene assigned. MetaNetX MNXR96788.
- Cardiolipin (tetraoctadec-11-enoyl, n-C18:1) + H2O → H+ + 1,2-dioctadec-11-enoyl-sn-glycerol 3-phosphate + Phosphatidylglycerol (dioctadec-11-enoyl, n-C18:1) in the periplasm. Cardiolipin hydrolase (periplasm, n-C18:1), no gene assigned. MetaNetX MNXR96780.
- H2O + 1,2-dioctadec-11-enoyl-sn-glycerol 3-phosphate → 1,2-Diacyl-sn-glycerol (dioctadec-11-enoyl, n-C18:1) + Phosphate in the periplasm. Phosphatidate phosphatase (periplasmic, n-C18:1), no gene assigned. MetaNetX MNXR102356.
- H2O + Phosphatidylglycerol (dioctadec-11-enoyl, n-C18:1) → 2-Acyl-sn-glycero-3-phosphoglycerol (n-C18:1) + H+ + Octadecenoate (n-C18:1) in the periplasm. Phospholipase A1 (phosphatidylglycerol, n-C18:1) (periplasm), no gene assigned. MetaNetX MNXR102987.
- H2O + Phosphatidylglycerophosphate (ditetradec-7-enoyl, n-C14:1) → Phosphatidylglycerol (ditetradec-7-enoyl, n-C14:1) + Phosphate in the periplasm. Phosphatidylglycerol phosphate phosphatase (periplasm, n-C14:1), no gene assigned. MetaNetX MNXR102562.
- H2O + Phosphatidylglycerol (ditetradec-7-enoyl, n-C14:1) → 2-Acyl-sn-glycero-3-phosphoglycerol (n-C14:1) + H+ + Tetradecenoate (n-C14:1) in the periplasm. Phospholipase A1 (phosphatidylglycerol, n-C14:1) (periplasm), no gene assigned. MetaNetX MNXR102983.
- H2O + Phosphatidylglycerophosphate (dihexadecanoyl, n-C16:0) → Phosphatidylglycerol (dihexadecanoyl, n-C16:0) + Phosphate in the periplasm. Phosphatidylglycerol phosphate phosphatase (periplasm, n-C16:0) (EC 3.1.3.27), no gene assigned. MetaNetX MNXR102563.
- H2O + Phosphatidylglycerol (dihexadecanoyl, n-C16:0) → 2-Acyl-sn-glycero-3-phosphoglycerol (n-C16:0) + H+ + Hexadecanoate (n-C16:0) in the periplasm. Phospholipase A1 (phosphatidylglycerol, n-C16:0) (periplasm), no gene assigned. MetaNetX MNXR102984.
- H2O + Phosphatidylglycerophosphate (dihexadec-9-enoyl, n-C16:1) → Phosphatidylglycerol (dihexadec-9-enoyl, n-C16:1) + Phosphate in the periplasm. Phosphatidylglycerol phosphate phosphatase (periplasm, n-C16:1) (EC 3.1.3.27), no gene assigned. MetaNetX MNXR102565.
- H2O + Phosphatidylglycerol (dihexadec-9-enoyl, n-C16:1) → 2-Acyl-sn-glycero-3-phosphoglycerol (n-C16:1) + H+ + Hexadecenoate (n-C16:1) in the periplasm. Phospholipase A1 (phosphatidylglycerol, n-C16:1) (periplasm), no gene assigned. MetaNetX MNXR102985.
- H2O + Phosphatidylglycerophosphate (dioctadecanoyl, n-C18:0) → Phosphatidylglycerol (dioctadecanoyl, n-C18:0) + Phosphate in the periplasm. Phosphatidylglycerol phosphate phosphatase (periplasm, n-C18:0) (EC 3.1.3.27), no gene assigned. MetaNetX MNXR102566.
- H2O + Phosphatidylglycerophosphate (dioctadec-11-enoyl, n-C18:1) → Phosphatidylglycerol (dioctadec-11-enoyl, n-C18:1) + Phosphate in the periplasm. Phosphatidylglycerol phosphate phosphatase (periplasm, n-C18:1) (EC 3.1.3.27), no gene assigned. MetaNetX MNXR102567.
- H2O + 1,2-didodecanoyl-sn-glycerol 3-phosphate → 2-dodecanoyl-sn-glycerol 3-phosphate + Dodecanoate (n-C12:0) in the periplasm. Phospholipase A1 (phosphatidate, n-C12:0) (periplasm) (EC 3.1.1.32), no gene assigned. MetaNetX MNXR102967.
- H2O + 1,2-ditetradec-7-enoyl-sn-glycerol 3-phosphate → 2-tetradec-7-enoyl-sn-glycerol 3-phosphate + Tetradecenoate (n-C14:1) in the periplasm. Phospholipase A1 (phosphatidate, n-C14:1) (periplasm) (EC 3.1.1.32), no gene assigned. MetaNetX MNXR102969.
- H2O + 1,2-dihexadec-9-enoyl-sn-glycerol 3-phosphate → 2-hexadec-9-enoyl-sn-glycerol 3-phosphate + Hexadecenoate (n-C16:1) in the periplasm. Phospholipase A1 (phosphatidate, n-C16:1) (periplasm), no gene assigned. MetaNetX MNXR102971.
- H2O + Phosphatidylethanolamine (didodecanoyl, n-C12:0) → 2-Acyl-sn-glycero-3-phosphoethanolamine (n-C12:0) + Dodecanoate (n-C12:0) + H+ in the periplasm. Phospholipase A1 (phosphatidylethanolamine, n-C12:0) (periplasm), no gene assigned. MetaNetX MNXR102974.
- H2O + Phosphatidylethanolamine (ditetradecanoyl, n-C14:0) → 2-Acyl-sn-glycero-3-phosphoethanolamine (n-C14:0) + H+ + Tetradecanoate (n-C14:0) in the periplasm. Phospholipase A1 (phosphatidylethanolamine, n-C14:0) (periplasm), no gene assigned. MetaNetX MNXR102975.
- H2O + Phosphatidylethanolamine (ditetradec-7-enoyl, n-C14:1) → 2-Acyl-sn-glycero-3-phosphoethanolamine (n-C14:1) + H+ + Tetradecenoate (n-C14:1) in the periplasm. Phospholipase A1 (phosphatidylethanolamine, n-C14:1) (periplasm), no gene assigned. MetaNetX MNXR102976.
- H2O + Phosphatidylethanolamine (dihexadecanoyl, n-C16:0) → 2-Acyl-sn-glycero-3-phosphoethanolamine (n-C16:0) + H+ + Hexadecanoate (n-C16:0) in the periplasm. Phospholipase A1 (phosphatidylethanolamine, n-C16:0) (periplasm) (EC 3.1.1.32), no gene assigned. MetaNetX MNXR102977.
- H2O + Phosphatidylethanolamine (dihexadec-9enoyl, n-C16:1) → 2-Acyl-sn-glycero-3-phosphoethanolamine (n-C16:1) + H+ + Hexadecenoate (n-C16:1) in the periplasm. Phospholipase A1 (phosphatidylethanolamine, n-C16:1) (periplasm), no gene assigned. MetaNetX MNXR102978.
- H2O + Phosphatidylethanolamine (dioctadecanoyl, n-C18:0) → 2-Acyl-sn-glycero-3-phosphoethanolamine (n-C18:0) + H+ + Octadecanoate (n-C18:0) in the periplasm. Phospholipase A1 (phosphatidylethanolamine, n-C18:0) (periplasm) (EC 3.1.1.32), no gene assigned. MetaNetX MNXR102979.
- H2O + Phosphatidylethanolamine (dioctadec-11-enoyl, n-C18:1) → 2-Acyl-sn-glycero-3-phosphoethanolamine (n-C18:1) + H+ + Octadecenoate (n-C18:1) in the periplasm. Phospholipase A1 (phosphatidylethanolamine, n-C18:1) (periplasm), no gene assigned. MetaNetX MNXR102980.